Transport, extracellular in Saccharomyces cerevisiae S288C
Subsystem of Results_151012_ethanol_0.25_iMM904_NADcorrected_1127_FTHFLm (tlawrence3/Tasmanian-Devil), a genome-scale metabolic model of Saccharomyces cerevisiae S288C. It holds 95 reactions and 64 genes.
The model file names no subsystems; reactions are grouped by the subsystem or pathway that their identifiers have in BiGG, VMH, KEGG or MetaCyc, so a group may be only a fragment of its pathway.

- 2_Hydroxybutyrate [extracellular space] + H [extracellular space] ⇌ 2_Hydroxybutyrate [cytosol] + H [cytosol]. 2 hydroxybutyrate cotransport with proton, no gene assigned.
- 2 methylbutyl acetate [cytosol] → 2 methylbutyl acetate [extracellular space]. 2 methylbutyl transport  extracellular, no gene assigned.
- 2_methylbutyraldehyde [cytosol] ⇌ 2_methylbutyraldehyde [extracellular space]. 2 Methylbutanal transport  extracellular, no gene assigned.
- 2 methyl 1 butanol [cytosol] ⇌ 2 methyl 1 butanol [extracellular space]. 2 methyl 1 butanol transport  extracellular, no gene assigned.
- 2_methylpropanal [cytosol] ⇌ 2_methylpropanal [extracellular space]. 2 methylpropanal transport  extracellular, no gene assigned.
- 2_phenylethanol [extracellular space] ⇌ 2_phenylethanol [cytosol]. 2 phenylethanol reversible transport, no gene assigned.
- 3 Carboxy 3 hydroxy 4 methylpentanoate [cytosol] ⇌ 3 Carboxy 3 hydroxy 4 methylpentanoate [extracellular space]. 2 Isopropylmalate transport  diffusion, no gene assigned.
- 3_Methylbutanal [cytosol] ⇌ 3_Methylbutanal [extracellular space]. 3 methylbutanal transport  extracellular, no gene assigned.
- S 3 Methyl 2 oxopentanoate [extracellular space] ⇌ S 3 Methyl 2 oxopentanoate [cytosol]. 3mop reversible trasport, no gene assigned.
- L_Arabinitol [extracellular space] ⇌ L_Arabinitol [cytosol]. L arabinitol transport via passive diffusion, no gene assigned.
- 4_Aminobutanoate [extracellular space] + H [extracellular space] ⇌ 4_Aminobutanoate [cytosol] + H [cytosol]. 4 aminobutyrate reversible transport in via proton symport, encoded by PUT4 or UGA4.
- Acetaldehyde [extracellular space] ⇌ Acetaldehyde [cytosol]. Acetaldehyde reversible transport, no gene assigned.
- Acetic_ester [cytosol] → Acetic_ester [extracellular space]. Acetic ester transport  extracellular, no gene assigned.
- Acetate [extracellular space] + H [extracellular space] ⇌ Acetate [cytosol] + H [cytosol]. Acetate reversible transport via proton symport, encoded by BPH1.
- Acetate [extracellular space] ⇌ Acetate [cytosol]. Acetate transporter, encoded by ADY2.
- Adenine [extracellular space] + H [extracellular space] → Adenine [cytosol] + H [cytosol]. Adenine transport in via proton symport, encoded by FCY2 or FCY21 or FCY22 or TPN1.
- L_Alanine [extracellular space] + H [extracellular space] ⇌ L_Alanine [cytosol] + H [cytosol]. L alanine reversible transport via proton symport, encoded by GAP1 or DIP5 or AGP1 or TAT2 or PUT4.
- Allantoin [extracellular space] → Allantoin [cytosol]. Allantoin irreversible uniport, encoded by DAL4.
- Allantoate [extracellular space] → Allantoate [cytosol]. Allantoate irreversible uniport, encoded by DAL5.
- L_Arabinose [extracellular space] ⇌ L_Arabinose [cytosol]. L arabinoase extracellular transport, no gene assigned.
- L_Arginine [extracellular space] + H [extracellular space] ⇌ L_Arginine [cytosol] + H [cytosol]. L arganine reversible transport via proton symport, encoded by GAP1 or CAN1 or ALP1.
- Citrate [extracellular space] + H [extracellular space] ⇌ Citrate [cytosol] + H [cytosol]. Citrate reversible transport via symport, no gene assigned.
- CO2 [extracellular space] ⇌ CO2 [cytosol]. CO2 transporter via diffusion, no gene assigned.
- L_Cysteine [extracellular space] + H [extracellular space] ⇌ L_Cysteine [cytosol] + H [cytosol]. L cysteine reversible transport via proton symport, encoded by GAP1 or GNP1 or BAP2 or BAP3 or TAT1 or TAT2.
- Deoxyadenosine [extracellular space] + H [extracellular space] → Deoxyadenosine [cytosol] + H [cytosol]. Deoxyadenosine transport in via proton symport, no gene assigned.
- Deoxycytidine [extracellular space] + H [extracellular space] → Deoxycytidine [cytosol] + H [cytosol]. Deoxycytidine transport in via proton symport, no gene assigned.
- Deoxyguanosine [extracellular space] + H [extracellular space] → Deoxyguanosine [cytosol] + H [cytosol]. Deoxyguanosine transport in via proton symport, no gene assigned.
- Deoxyinosine [extracellular space] + H [extracellular space] → Deoxyinosine [cytosol] + H [cytosol]. Deoxyinosine transport in via proton symport, no gene assigned.
- dTTP [extracellular space] ⇌ dTTP [cytosol]. DTTP reversible uniport, no gene assigned.
- Deoxyuridine [extracellular space] + H [extracellular space] → Deoxyuridine [cytosol] + H [cytosol]. Deoxyuridine transport in via proton symport, no gene assigned.
- H [extracellular space] + D_Lactate [extracellular space] ⇌ H [cytosol] + D_Lactate [cytosol]. D lactate transport via proton symport, encoded by JEN1.
- Ethanolamine [extracellular space] ⇌ Ethanolamine [cytosol]. Ethanolamine transport via diffusion  extracellular, no gene assigned.
- Ethanol [extracellular space] ⇌ Ethanol [cytosol]. Ethanol reversible transport, no gene assigned.
- Formate [extracellular space] ⇌ Formate [cytosol]. Formate transport via diffusion, no gene assigned.
- D Glucosamine 6 phosphate [extracellular space] ⇌ D Glucosamine 6 phosphate [cytosol]. D glucosamine 6 phosphate reversible uniport, no gene assigned.
- Glycolaldehyde [extracellular space] ⇌ Glycolaldehyde [cytosol]. Glycoaldehydye reversible transport, no gene assigned.
- D_Glucose [extracellular space] → D_Glucose [cytosol]. Glucose transport  uniport, encoded by HXT4 or GAL2 or HXT11 or STL1 or HXT1 or HXT13 or HXT15 or HXT16 or HXT10 or HXT17 or HXT2 or HXT3 or HXT5 or HXT6 or HXT7 or HXT8 or HXT9.
- L_Glutamine [extracellular space] + H [extracellular space] ⇌ L_Glutamine [cytosol] + H [cytosol]. L glutamine reversible transport via proton symport, encoded by GAP1 or AGP1 or GNP1 or DIP5.
- Glyoxylate [cytosol] ⇌ Glyoxylate [extracellular space]. Glyoxylate transport, no gene assigned.
- Glycine [extracellular space] + H [extracellular space] ⇌ Glycine [cytosol] + H [cytosol]. Glycine reversible transport via proton symport, encoded by GAP1 or TAT2 or DIP5 or PUT4.
- Guanosine [extracellular space] + H [extracellular space] → Guanosine [cytosol] + H [cytosol]. Guanosine transport in via proton symport, no gene assigned.
- Oxidized_glutathione [extracellular space] → Oxidized_glutathione [cytosol]. Oxidized glutathione irreversible uniport, no gene assigned.
- Guanine [extracellular space] + H [extracellular space] ⇌ Guanine [cytosol] + H [cytosol]. Guanine reversible transport via proton symport, encoded by FCY2 or FCY21 or FCY22 or TPN1.
- H2O [extracellular space] ⇌ H2O [cytosol]. H2O transport via diffusion, encoded by AQY1 or AQY2.
- Hexadecanoate n C160 [extracellular space] → Hexadecanoate n C160 [cytosol]. Hexadecanoate  n C160  transport in via uniport, no gene assigned.
- Hexadecenoate n C161 [extracellular space] → Hexadecenoate n C161 [cytosol]. Hexadecenoate  n C161  transport in via uniport, no gene assigned.
- H [extracellular space] + Hypoxanthine [extracellular space] ⇌ H [cytosol] + Hypoxanthine [cytosol]. Hypoxanthine reversible transport via proton symport, no gene assigned.
- isoamyl_acetate [cytosol] → isoamyl_acetate [extracellular space]. Isoamyl acetate transport  extracellular, no gene assigned.
- Isoamyl_alcohol [cytosol] ⇌ Isoamyl_alcohol [extracellular space]. Isoamyl alcohol transport  extracellular, no gene assigned.
- isobutyl_acetate [cytosol] → isobutyl_acetate [extracellular space]. Isobutyl acetate transport  extracellular, no gene assigned.
- isobutyl_alcohol [cytosol] ⇌ isobutyl_alcohol [extracellular space]. Isobutyl alcohol transport  extracellular, no gene assigned.
- Indole 3 ethanol [cytosol] ⇌ Indole 3 ethanol [extracellular space]. Tryptophol transport  extracellular, no gene assigned.
- H [extracellular space] + L_Lysine [extracellular space] ⇌ H [cytosol] + L_Lysine [cytosol]. L lysine reversible transport via proton symport, encoded by LYP1 or GAP1.
- H [extracellular space] + L_Lactate [extracellular space] ⇌ H [cytosol] + L_Lactate [cytosol]. L lactate reversible transport via proton symport, encoded by JEN1.
- H [extracellular space] + Maltose [extracellular space] → H [cytosol] + Maltose [cytosol]. Maltose transport in via proton symport, encoded by MAL11 or MAL31 or MPH2 or MPH3.
- H [extracellular space] + Melibiose [extracellular space] → H [cytosol] + Melibiose [cytosol]. Melibiose transport in via symport, no gene assigned.
- H [extracellular space] + L_Methionine [extracellular space] ⇌ H [cytosol] + L_Methionine [cytosol]. L methionine reversible transport via proton symport, encoded by GAP1 or AGP1 or GNP1 or BAP2 or BAP3 or MUP1 or MUP3.
- Nicotinamide adenine dinucleotide phosphate [cytosol] ⇌ Nicotinamide adenine dinucleotide phosphate [extracellular space]. NADP transporter, no gene assigned.
- N N bisformyl dityrosine [cytosol] → N N bisformyl dityrosine [extracellular space]. N N bisformyl dityrosine transport  extracellular, encoded by DTR1.
- Ammonium [extracellular space] ⇌ Ammonium [cytosol]. Ammonia reversible transport, encoded by MEP1 or MEP2 or MEP3.
- H [extracellular space] + NMN [extracellular space] → H [cytosol] + NMN [cytosol]. Nmntp, no gene assigned.
- O2 [extracellular space] ⇌ O2 [cytosol]. O2 transport  diffusion, no gene assigned.
- Oxaloacetate [cytosol] ⇌ Oxaloacetate [extracellular space]. Oxaloacetate transport (EC 5.3.2.2), no gene assigned.
- octadecanoate n C180 [extracellular space] → octadecanoate n C180 [cytosol]. Octadecanoate  n C180  transport in via uniport, no gene assigned.
- octadecenoate n C181 [extracellular space] → octadecenoate n C181 [cytosol]. Octadecenoate  n C181  transport in via uniport, no gene assigned.
- octadecadienoate n C182 [extracellular space] → octadecadienoate n C182 [cytosol]. Octadecynoate  n C182  transport in via uniport, no gene assigned.
- H [extracellular space] + Ornithine [extracellular space] ⇌ H [cytosol] + Ornithine [cytosol]. Orntithine reversible transport in via proton symport, encoded by GAP1 or CAN1.
- Phenylacetaldehyde [cytosol] ⇌ Phenylacetaldehyde [extracellular space]. Phenylacetaldehyde transport  extracellular, no gene assigned.
- Adenosine 3 5 bisphosphate [extracellular space] ⇌ Adenosine 3 5 bisphosphate [cytosol]. PAP reversible uniport, no gene assigned.
- Phenethyl_acetate [cytosol] → Phenethyl_acetate [extracellular space]. Phenethyl acetate transport  extracellular, no gene assigned.
- H [extracellular space] + R Pantothenate [extracellular space] ⇌ H [cytosol] + R Pantothenate [cytosol]. Pantothenate reversible transport via proton symport, encoded by FEN2.
- H [extracellular space] + L_Proline [extracellular space] ⇌ H [cytosol] + L_Proline [cytosol]. L proline reversible transport via proton symport, encoded by GAP1 or PUT4.
- H [extracellular space] + D_Ribose [extracellular space] → H [cytosol] + D_Ribose [cytosol]. Ribose transport in via proton symporter, no gene assigned.
- D_Sorbitol [extracellular space] ⇌ D_Sorbitol [cytosol]. D sorbitol transport via passive diffusion, no gene assigned.
- L_Sorbitol [extracellular space] ⇌ L_Sorbitol [cytosol]. L sorbitol transport via passive diffusion, no gene assigned.
- Sulfite [cytosol] → Sulfite [extracellular space]. Sulfite transport  efflux  cytosol to extracellular, encoded by SSU1.
- Sulfate [extracellular space] → Sulfate [cytosol]. Sulfate irreversible uniport, encoded by SUL1 or SUL2 or VSB1.
- H [cytosol] + Spermidine [extracellular space] ⇌ H [extracellular space] + Spermidine [cytosol]. Spermidine transport in via proton antiport, encoded by TPO4 or TPO1.
- H [cytosol] + Spermine [extracellular space] → H [extracellular space] + Spermine [cytosol]. Spermine transport via proton antiport irreversible, encoded by TPO1 or TPO3 or TPO4 or TPO2.
- L_Sorbose [extracellular space] ⇌ L_Sorbose [cytosol]. L sorbose reversible transport, no gene assigned.
- H [extracellular space] + Succinate [extracellular space] ⇌ H [cytosol] + Succinate [cytosol]. Succinate transport via proton symport, no gene assigned.
- H [extracellular space] + Thymine [cytosol] ⇌ H [cytosol] + Thymine [extracellular space]. Thymine reversible transport via proton antiport, no gene assigned.
- H [extracellular space] + Trehalose [extracellular space] → H [cytosol] + Trehalose [cytosol]. Trehalose transport in via proton symporter, no gene assigned.
- tetradecanoate n C140 [extracellular space] ⇌ tetradecanoate n C140 [cytosol]. Fatty acid transport, no gene assigned.
- 2 H [extracellular space] + Urea [extracellular space] ⇌ 2 H [cytosol] + Urea [cytosol]. Urea reversible transport via proton symport  2 H, encoded by DUR3.
- Xanthine [extracellular space] ⇌ Xanthine [cytosol]. Xanthine reversible transport, no gene assigned.
- H [extracellular space] + Xanthosine [extracellular space] → H [cytosol] + Xanthosine [cytosol]. Xanthosine transport in via proton symport, no gene assigned.
- Xylitol [extracellular space] ⇌ Xylitol [cytosol]. Xylitol transport via passive diffusion, no gene assigned.
- D_Xylose [extracellular space] ⇌ D_Xylose [cytosol]. D xylose reversible transport, no gene assigned.
- 2_Oxoglutarate [cytosol] + L_Malate [extracellular space] ⇌ 2_Oxoglutarate [extracellular space] + L_Malate [cytosol]. Alpha ketoglutaratemalate transporter, no gene assigned.
- 2_Oxoglutarate [extracellular space] + H [extracellular space] ⇌ 2_Oxoglutarate [cytosol] + H [cytosol]. 2 oxoglutarate reversible transport via symport, no gene assigned.
- Glycerol [cytosol] ⇌ Glycerol [extracellular space]. Glycerol transport via channel, encoded by FPS1.
- Glycerol [extracellular space] + H [extracellular space] → Glycerol [cytosol] + H [cytosol]. Glycerol transport via symport, encoded by GUP1 or GUP2.
- Pyruvate [cytosol] → Pyruvate [extracellular space]. Pyruvate exchange  diffusion, no gene assigned.
- H [extracellular space] + Pyruvate [extracellular space] → H [cytosol] + Pyruvate [cytosol]. Pyruvate transport in via proton symport, encoded by JEN1.